Inositol phosphate metabolism in Leuconostoc argentinum KCTC 3773
Subsystem of AGORA 1.03 Leuconostoc argentinum KCTC 3773, a genome-scale metabolic model of Leuconostoc argentinum KCTC 3773. It holds 3 reactions and 1 gene.

1. Myo-Inositol 1-Phosphatase (MI1PP), EC 3.1.3.25
   H2O + 1D-myo-inositol 1-phosphate(2-) => myo-inositol + phosphate  (cytosol)
   Genes: g.28083.CDS.82

2. Myo-Inositol 3-Phosphatase (MI3PP), EC 3.1.3.25
   H2O + 1D-myo-inositol 3-phosphate(2-) => myo-inositol + phosphate  (cytosol)
   Genes: g.28083.CDS.82

3. Myo-Inositol 4-Phosphatase (MI4PP), EC 3.1.3.25
   H2O + 1D-myo-inositol 4-phosphate(2-) => myo-inositol + phosphate  (cytosol)
   Genes: g.28083.CDS.82